Pathway: Ribosome - Elizabethkingia anophelis JM-87
KEGG pathway een03010
Organism: Elizabethkingia anophelis JM-87 (Prokaryotes > Bacteria > Bacteroidota > Elizabethkingia)
Derived from the reference map by orthology, which does not show that the pathway is active here.
Class: Genetic Information Processing > Translation

## Genes
  BBD30_14020: 30S ribosomal protein S1 [K02945]
  BBD30_05420: 30S ribosomal protein S2 [K02967]
  BBD30_08405: 30S ribosomal protein S3 [K02982]
  BBD30_08495: 30S ribosomal protein S4 [K02986]
  BBD30_08460: 30S ribosomal protein S5 [K02988]
  BBD30_14440: 30S ribosomal protein S6 [K02990]
  BBD30_08280: 30S ribosomal protein S7 [K02992]
  BBD30_08445: 30S ribosomal protein S8 [K02994]
  BBD30_05425: 30S ribosomal protein S9 [K02996]
  BBD30_08290: 30S ribosomal protein S10 [K02946]
  BBD30_08490: 30S ribosomal protein S11 [K02948]
  BBD30_08275: 30S ribosomal protein S12 [K02950]
  BBD30_08485: 30S ribosomal protein S13 [K02952]
  BBD30_08440: 30S ribosomal protein S14 [K02954]
  BBD30_12480: 30S ribosomal protein S15 [K02956]
  BBD30_09765: 30S ribosomal protein S16 [K02959]
  BBD30_08420: 30S ribosomal protein S17 [K02961]
  BBD30_14435: 30S ribosomal protein S18 [K02963]
  BBD30_08395: 30S ribosomal protein S19 [K02965]
  BBD30_08165: 30S ribosomal protein S20 [K02968]
  BBD30_04895: 30S ribosomal protein S21 [K02970]
  BBD30_04810: 50S ribosomal protein L1 [K02863]
  BBD30_08390: 50S ribosomal protein L2 [K02886]
  BBD30_08375: 50S ribosomal protein L3 [K02906]
  BBD30_08380: 50S ribosomal protein L4 [K02926]
  BBD30_08435: 50S ribosomal protein L5 [K02931]
  BBD30_08450: 50S ribosomal protein L6 [K02933]
  BBD30_04800: 50S ribosomal protein L7/L12 [K02935]
  BBD30_14430: 50S ribosomal protein L9 [K02939]
  BBD30_04805: 50S ribosomal protein L10 [K02864]
  BBD30_04815: 50S ribosomal protein L11 [K02867]
  BBD30_05430: 50S ribosomal protein L13 [K02871]
  BBD30_08425: 50S ribosomal protein L14 [K02874]
  BBD30_08470: 50S ribosomal protein L15 [K02876]
  BBD30_08410: 50S ribosomal protein L16 [K02878]
  BBD30_08505: 50S ribosomal protein L17 [K02879]
  BBD30_08455: 50S ribosomal protein L18 [K02881]
  BBD30_14065: 50S ribosomal protein L19 [K02884]
  BBD30_13920: 50S ribosomal protein L20 [K02887]
  BBD30_06400: 50S ribosomal protein L21 [K02888]
  BBD30_08400: 50S ribosomal protein L22 [K02890]
  BBD30_08385: 50S ribosomal protein L23 [K02892]
  BBD30_08430: 50S ribosomal protein L24 [K02895]
  BBD30_07205: 50S ribosomal protein L25/general stress protein Ctc [K02897]
  BBD30_06395: 50S ribosomal protein L27 [K02899]
  BBD30_04610: 50S ribosomal protein L28 [K02902]
  BBD30_08415: 50S ribosomal protein L29 [K02904]
  BBD30_08465: 50S ribosomal protein L30 [K02907]
  BBD30_05560: 50S ribosomal protein L31 [K02909]
  BBD30_05330: 50S ribosomal protein L32 [K02911]
  BBD30_04605: 50S ribosomal protein L33 [K02913]
  BBD30_05295: 50S ribosomal protein L34 [K02914]
  BBD30_13925: 50S ribosomal protein L35 [K02916]
  BBD30_05645: 16S ribosomal RNA [K01977]
  BBD30_08855: 16S ribosomal RNA [K01977]
  BBD30_08875: 16S ribosomal RNA [K01977]
  BBD30_09560: 16S ribosomal RNA [K01977]
  BBD30_14470: 16S ribosomal RNA [K01977]
  BBD30_05635: 23S ribosomal RNA [K01980]
  BBD30_08865: 23S ribosomal RNA [K01980]
  BBD30_08885: 23S ribosomal RNA [K01980]
  BBD30_09570: 23S ribosomal RNA [K01980]
  BBD30_14480: 23S ribosomal RNA [K01980]
  rrf (BBD30_05630): 5S ribosomal RNA [K01985]
  rrf (BBD30_08870): 5S ribosomal RNA [K01985]
  rrf (BBD30_08890): 5S ribosomal RNA [K01985]
  rrf (BBD30_09575): 5S ribosomal RNA [K01985]
  rrf (BBD30_14485): 5S ribosomal RNA [K01985]
